1075106.4 (emmamglass/ProbioticsAndWomensHealth): Porphyrin and chlorophyll metabolism
Organism: Bifidobacterium animalis subsp. lactis BLC1
7 reactions and 12 genes.
The model file names no subsystems; reactions are grouped by the subsystem or pathway that their identifiers have in BiGG, VMH, KEGG or MetaCyc, so a group may be only a fragment of its pathway.
Gene identifiers with a prefix, such as csr:Cspa_c34350, appear to be sequence matches in KEGG and can belong to other species.

reaction | equation | compartment | EC | gene rule | PMID
rxn32318_c: Coproporphyrinogen-Iii:S-Adenosyl-L-Methionine Oxidoreductase(Decarboxylating) | CoproporphyrinogenIII + 2 S-Adenosyl-L-methionine ⇌ 2 L-Methionine + ProtoporphyrinogenIX + 2 5'-Deoxyadenosine + 2 CO2 | cytosol | 1.3.98.3, 1.3.99.22 | csr:Cspa_c34350 or sth:STH483 | -
rxn31241_c: Protoporphyrinogen Oxidase (Ppox) | 3 O2 + 2 ProtoporphyrinogenIX ⇌ 6 H2O + 2 Protoporphyrin | cytosol | 1.3.3.4 | car:cauri_0305 | -
rxn38539_c: Magnesium-protoporphyrin IX chelatase | Mg + Protoporphyrin + H2O + ATP ⇌ Mg-protoporphyrin IX + ADP + Phosphate + 3 H+ | cytosol | 6.6.1.1 | mka:MK0192 or tid:Thein_1998 | -
rxn38136_c: (S)-4-Amino-5-oxopentanoate 4,5-aminomutase | L-Glutamate1-semialdehyde ⇌ 5-Aminolevulinate | cytosol | 5.4.3.8 | nah:F5544_08375 or ckp:ckrop_1905 | -
rxn03540_c: adenosylcobyric acid synthase (glutamine-hydrolysing) | Adenosyl cobyrinate diamide + 4 H2O + 4 ATP + 4 L-Glutamine ⇌ Adenosylcobyric acid + 4 ADP + 4 Phosphate + 4 L-Glutamate + 4 H+ | cytosol | 6.3.5.10 | caa:Caka_2023 | -
rxn07587_c: S-Adenosyl-L-Methionine:Cobalt-Precorrin-5B (C1)-Methyltransferase | Cobalt-precorrin 5B + S-Adenosyl-L-methionine ⇌ Cobalt-precorrin 6 + S-Adenosyl-homocysteine + H+ | cytosol | 2.1.1.195 | pth:PTH_0951 or fpra:CG447_11805 or fpr:FP2_02770 | -
rxn37661_c: Anaerobic Cobalt Chelatase | Co2+ + Sirohydrochlorin ⇌ Cobalt-precorrin 2 + 2 H+ | cytosol | 4.99.1.3 | kal:KALB_1452 | -

Genes: mka:MK0192, tid:Thein_1998, csr:Cspa_c34350, sth:STH483, nah:F5544_08375, ckp:ckrop_1905, caa:Caka_2023, pth:PTH_0951, fpra:CG447_11805, fpr:FP2_02770, kal:KALB_1452, car:cauri_0305